One subsystem of ModelinRefCondition_3mob_c (bgoli/cbmpy-dev), a genome-scale metabolic model of an organism or community that the file does not name: 6 reactions.
The model file names no subsystems; reactions are grouped by the subsystem or pathway that their identifiers have in BiGG, VMH, KEGG or MetaCyc, so a group may be only a fragment of its pathway.

reaction | equation | compartment | EC | gene rule | PMID
alanine racemase | L-Alanine <=> D-Alanine | cytosol | 5.1.1.1 | - | -
aspartate-semialdehyde dehydrogenase, irreversible | H+ + NADPH + 4-Phospho-L-aspartate => NADP+ + Phosphate + L-Aspartate 4-semialdehyde | cytosol | - | - | -
L-asparaginase | H2O + L-Asparagine => L-Aspartate + Ammonium | cytosol | 3.5.1.1, 3.5.1.38, 3.5.5.4 | - | -
aspartate transaminase | 2-Oxoglutarate + L-Aspartate <=> L-Glutamate + Oxaloacetate | cytosol | 2.6.1.1 | - | -
L-aspartate oxidase | L-Aspartate + H2O + O2 => Ammonium + Oxaloacetate + Hydrogen peroxide | cytosol | 1.4.3.16, 1.4.3.2 | - | -
asparagine synthase (glutamine-hydrolysing) | ATP + H2O + L-Glutamine + L-Aspartate => H+ + Diphosphate + L-Glutamate + AMP + L-Asparagine | cytosol | 6.3.5.4 | - | -

Subsystem: Alanine and Aspartate Metabolism